Cholesterol metabolism in Streptococcus mutans NV1996
Subsystem of AGORA2 Streptococcus mutans NV1996, a genome-scale metabolic model of Streptococcus mutans NV1996, version 2.01. It holds 4 reactions and 3 genes.

- Dimethylallyl diphosphate + Isopentenyl diphosphate -> Geranyl diphosphate + Diphosphate in the cytosol. Dimethylallyltranstransferase (EC 2.5.1.1), encoded by unknown genes and SMU77_RS00480 and unknown gene.
- Geranyl diphosphate + Isopentenyl diphosphate -> Farnesyl diphosphate + Diphosphate in the cytosol. Geranyltranstransferase (EC 2.5.1.10), encoded by unknown genes and SMU77_RS00480 and unknown gene) or SMU77_RS00480.
- Farnesyl diphosphate + Isopentenyl diphosphate -> Diphosphate + trans,trans,cis-Geranylgeranyl diphosphate in the cytosol. Farnesyltranstransferase (Trans, Trans, Cis-Geranylgeranyl Diphosphate-Generating) (EC 2.5.1.-), encoded by SMU77_RS01565.
- H+ + NADH + O2 + squalene -> (S)-2,3-epoxysqualene + H2O + NAD+ in the cytosol. Squalene epoxidase (nad[c]), encoded by WP_002263434.1.

Genes: SMU77_RS00480, SMU77_RS01565, WP_002263434.1